KBase model GCF_000025925.1: genome-scale metabolic model of Xylanibacter ruminicola 23

The model has 913 reactions, 914 metabolites and 600 genes. Metabolites by compartment: cytosol 847, extracellular space 67.
The model file names no subsystems; reactions are grouped by the subsystem or pathway that their identifiers have in BiGG, VMH, KEGG or MetaCyc, so a group may be only a fragment of its pathway.

Subsystems (reactions, genes):
- Reactions with no subsystem: 195, 166
- Exchange and demand reactions: 69, 0
- Purine metabolism: 47, 34
- Transport: 47, 21
- Pyrimidine metabolism: 40, 38
- Glycerophospholipid metabolism: 33, 6
- Porphyrin and chlorophyll metabolism: 31, 14
- Fatty acid biosynthesis: 21, 8
- Phenylalanine, tyrosine and tryptophan biosynthesis: 19, 19
- Lipopolysaccharide biosynthesis: 18, 10
- Glycine, serine and threonine metabolism: 16, 19
- Glycolysis / Gluconeogenesis: 14, 15
- Arginine and proline metabolism: 14, 10
- Ubiquinone and other terpenoid-quinone biosynthesis: 14, 11
- Terpenoid backbone biosynthesis: 14, 11
- Folate biosynthesis: 13, 9
- Pentose and glucuronate interconversions: 13, 10
- Cysteine and methionine metabolism: 12, 15
- Alanine, aspartate and glutamate metabolism: 12, 20
- Pantothenate and CoA biosynthesis: 11, 9
- Nicotinate and nicotinamide metabolism: 11, 12
- Fructose and mannose metabolism: 10, 14
- Histidine metabolism: 10, 9
- Amino sugar and nucleotide sugar metabolism: 10, 15
- Lipopolysaccharide Biosynthesis / Recycling: 10, 0
- Starch and sucrose metabolism: 9, 23
- Riboflavin metabolism: 9, 5
- Transport, Inner Membrane: 9, 9
- Pentose phosphate pathway: 9, 9
- Galactose metabolism: 9, 10
- Vitamin B6 metabolism: 8, 7
- Valine, leucine and isoleucine biosynthesis: 8, 6
- Lysine biosynthesis: 8, 5
- Peptidoglycan biosynthesis: 7, 4
- One carbon pool by folate: 7, 4
- Pyruvate metabolism: 6, 9
- Streptomycin biosynthesis: 5, 10
- Thiamine metabolism: 5, 6
- Inorganic Ion Transport and Metabolism: 5, 3
- Valine, leucine and isoleucine degradation: 5, 3
- Alternate Carbon Metabolism: 4, 13
- Transport, extracellular: 4, 3
- Propanoate metabolism: 4, 5
- Oxidative Phosphorylation: 3, 5
- Methane metabolism: 3, 3
- Cofactor and Prosthetic Group Biosynthesis: 3, 3
- Citrate cycle (TCA cycle): 3, 2
- D-Glutamine and D-glutamate metabolism: 3, 3
- Butanoate metabolism: 3, 6
- Glyoxylate and dicarboxylate metabolism: 3, 3
- Nitrogen metabolism: 3, 0
- Taurine and hypotaurine metabolism: 2, 2
- Transport, Vacuolar: 2, 1
- Carbon fixation in photosynthetic organisms: 2, 2
- Sulfur metabolism: 2, 1
- superpathway of chorismate metabolism: 2, 1
- Citric Acid Cycle: 2, 2
- Glutathione metabolism: 2, 3
- D-Alanine metabolism: 2, 1
- beta-Alanine metabolism: 2, 2
- long-chain fatty acid activation: 2, 4
- Ascorbate and aldarate metabolism: 2, 0
- Lipid A-core biosynthesis (E. coli K-12): 2, 0
- Fatty Acid Degradation: 2, 0
- S-adenosyl-L-methionine cycle I: 1, 1
- superpathway of (Kdo)2-lipid A biosynthesis: 1, 2
- Cysteine Metabolism: 1, 1
- Purine and Pyrimidine Biosynthesis: 1, 2
- Peptidoglycan Metabolism: 1, 1
- Inositol phosphate metabolism: 1, 1
- Transport, periplasmatic: 1, 1
- Lipoic acid metabolism: 1, 1
- superoxide radicals degradation: 1, 1
- choline-O-sulfate degradation: 1, 1
- Lysine degradation: 1, 0
- glucose and glucose-1-phosphate degradation: 1, 1
- Oxidoreduction of electron transfer metabolites: 1, 9
- rubber biosynthesis: 1, 2
- ATP biosynthesis: 1, 5
- enterobacterial common antigen biosynthesis: 1, 2
- aerobic respiration I (cytochrome c): 1, 2
- Central Metabolism: 1, 6
- Carbon fixation pathways in prokaryotes: 1, 2
- Channel-type facilitator: 1, 3
- Nucleotide Metabolism: 1, 1
- Aminobenzoate degradation: 1, 2
- superpathway of histidine, purine, and pyrimidine biosynthesis: 1, 2
- Biotin metabolism: 1, 1
- Transport, Outer Membrane Porin: 1, 1
- sedoheptulose bisphosphate bypass: 1, 1
- superpathway of purine nucleotides de novo biosynthesis II: 1, 1
- Fatty acid activation: 1, 4
- Phenylalanine metabolism: 1, 4
- L-lysine biosynthesis I: 1, 0
- Fatty acid synthesis: 1, 0
- Teichoic acid biosynthesis: 1, 0
- L-leucine degradation I: 1, 0
- superpathway of phospholipid biosynthesis I (bacteria): 1, 0
- Toluene degradation: 1, 0
- Fatty Acid Metabolism: 1, 0
- Valine, leucine, and isoleucine metabolism: 1, 0
- L-isoleucine degradation I: 1, 0

Biomass reaction GramNegativeBiomass auto biomass: 35.5403 H2O + 40.1102 ATP + 0.00309647 NAD + 0.00309647 NADP + 0.00309647 CoA + 0.00309647 FAD + 0.00309647 Pyridoxal phosphate + 0.00309647 S-Adenosyl-L-methionine + 0.219088 L-Glutamate + 0.00309647 Heme + 0.00309647 Mn2+ + 0.50987 Glycine + 0.00309647 Zn2+ + 0.427934 L-Alanine + 0.135407 GTP + 0.285438 L-Lysine + 0.200831 L-Aspartate + 0.00309647 GSH + 0.00309647 Sulfate + 0.246697 L-Arginine + 0.0841036 CTP + 0.219088 L-Glutamine + 0.179456 L-Serine + 0.00309647 TPP + 0.00309647 Cu2+ + 0.127801 L-Methionine + 0.0908319 UTP + 0.00309647 Ca2+ + 0.0472019 L-Tryptophan + 0.154519 L-Phenylalanine + 0.120677 L-Tyrosine + 0.0761465 L-Cysteine + 0.00309647 Tetrahydrofolate + 0.00309647 Cl- + 0.375389 L-Leucine + 0.016758 dATP + 0.00309647 Putrescine + 0.0792636 L-Histidine + 0.184355 L-Proline + 0.200831 L-Asparagine + 0.00309647 Co2+ + 0.352233 L-Valine + 0.211073 L-Threonine + 0.00309647 Calomide + 0.00309647 10-Formyltetrahydrofolate + 0.00309647 K+ + 0.00309647 Riboflavin + 0.0152841 dGTP + 0.00309647 Mg + 0.00309647 Spermidine + 0.241799 L-Isoleucine + 0.00309647 5-Methyltetrahydrofolate + 0.0152841 dCTP + 0.016758 TTP + 0.00309647 Siroheme + 0.0250106 Bactoprenyl diphosphate + 0.00309647 Fe2+ + 0.00309647 fe3 + 0.00309647 ACP + 0.00309647 2-Demethylmenaquinone 8 + 0.0250106 core oligosaccharide lipid A + 0.00309647 Menaquinone 8 + 0.010648 phosphatidylethanolamine dioctadecanoyl + 0.010648 Phosphatidylglycerol dioctadecanoyl + 0.00309647 Ubiquinone-8 + 0.0250106 Peptidoglycan polymer (n subunits) + 0.010648 Diisoheptadecanoylphosphatidylethanolamine + 0.010648 Dianteisoheptadecanoylphosphatidylethanolamine + 0.010648 Diisoheptadecanoylphosphatidylglycerol + 0.010648 Dianteisoheptadecanoylphosphatidylglycerol + 0.010648 Stearoylcardiolipin (B. subtilis) + 0.010648 Isoheptadecanoylcardiolipin (B. subtilis) + 0.010648 Anteisoheptadecanoylcardiolipin (B. subtilis) + Protein biosynthesis + DNA replication + RNA transcription => 40 ADP + 39.9969 Phosphate + 0.484602 PPi + 40 H+ + 0.00309647 Dimethylbenzimidazole + 0.00309647 Cobinamide + Biomass + 0.00309647 apo-ACP + 0.0250106 Peptidoglycan polymer (n-1 subunits)